One subsystem of bg11-EX_photon_e:127.48-EX_fe2_e:6.61eminus05-EX_fe3_e:6.02eminus05-wt_24h_30Context_Model (extrevaro/e-merlin), a genome-scale metabolic model of an organism or community that the file does not name: 1 reaction.
The model file names no subsystems; reactions are grouped by the subsystem or pathway that their identifiers have in BiGG, VMH, KEGG or MetaCyc, so a group may be only a fragment of its pathway.

Boundary reactions, cytosol, leaves the system: 5-Methylthio-5-deoxy-D-ribulose 1-phosphate.

Subsystem: Intracellular demand